# Biosynthesis of secondary metabolites - Acinetobacter seifertii (part 2 of 3)
KEGG pathway asei01110
Organism: Acinetobacter seifertii (Prokaryotes > Bacteria > other Gammaproteobacteria > Acinetobacter)
Projected from a reference pathway through KEGG orthologs, so not all of it need apply to this organism.

## C5 isoprenoid biosynthesis, non-mevalonate pathway (module M00096, partly present)
7. 1-Hydroxy-2-methyl-2-butenyl 4-diphosphate <=> Isopentenyl diphosphate. 1-Hydroxy-2-methyl-2-butenyl 4-diphosphate + 2 Reduced ferredoxin + 2 H+ <=> Isopentenyl diphosphate + 2 Oxidized ferredoxin + H2O (R05884, EC 1.17.7.4). Catalysed by 4-hydroxy-3-methylbut-2-en-1-yl diphosphate reductase: ispH (I8T81_01780).
8. Isopentenyl diphosphate <=> Dimethylallyl diphosphate. Reaction R01123. No gene is listed for this step.

## Lysine biosynthesis, DAP aminotransferase pathway, aspartate => lysine (module M00527, partly present)
1. L-Aspartate <=> 4-Phospho-L-aspartate. Reaction R00480 (I8T81_13225), as in step 1 of module M00018.
2. 4-Phospho-L-aspartate <=> L-Aspartate 4-semialdehyde. Reaction R02291 (asd), as in step 2 of module M00018.
3. L-Aspartate 4-semialdehyde <=> (2S,4S)-4-Hydroxy-2,3,4,5-tetrahydrodipicolinate. L-Aspartate 4-semialdehyde + Pyruvate <=> (2S,4S)-4-Hydroxy-2,3,4,5-tetrahydrodipicolinate + H2O (R10147, EC 4.3.3.7). Catalysed by 4-hydroxy-tetrahydrodipicolinate synthase: I8T81_00305, dapA (I8T81_08495), I8T81_14420, I8T81_17660.
4. (2S,4S)-4-Hydroxy-2,3,4,5-tetrahydrodipicolinate <=> 2,3,4,5-Tetrahydrodipicolinate. 2,3,4,5-Tetrahydrodipicolinate + NAD+ + H2O <=> (2S,4S)-4-Hydroxy-2,3,4,5-tetrahydrodipicolinate + NADH + H+ (R04198, EC 1.17.1.8). Catalysed by 4-hydroxy-tetrahydrodipicolinate reductase: dapB (I8T81_00190). Alternatively: 2,3,4,5-Tetrahydrodipicolinate + NADP+ + H2O <=> (2S,4S)-4-Hydroxy-2,3,4,5-tetrahydrodipicolinate + NADPH + H+ (R04199, EC 1.17.1.8). Catalysed by 4-hydroxy-tetrahydrodipicolinate reductase: dapB.
5. 2,3,4,5-Tetrahydrodipicolinate <=> LL-2,6-Diaminoheptanedioate. Reaction R07613. No gene is listed for this step.
6. LL-2,6-Diaminoheptanedioate <=> meso-2,6-Diaminoheptanedioate (R02735, EC 5.1.1.7). Catalysed by diaminopimelate epimerase: dapF (I8T81_04555).
7. meso-2,6-Diaminoheptanedioate <=> L-Lysine. meso-2,6-Diaminoheptanedioate <=> L-Lysine + CO2 (R00451, EC 4.1.1.20). Catalysed by diaminopimelate decarboxylase: lysA (I8T81_04550).

## Ornithine-ammonia cycle (module M00978, partly present)
1. Ammonia <=> L-Glutamine. ATP + L-Glutamate + Ammonia <=> ADP + Orthophosphate + L-Glutamine (R00253, EC 6.3.1.2). Catalysed by glutamine synthetase: glnA (I8T81_05650).
2. L-Glutamine <=> Carbamoyl phosphate. 2 ATP + L-Glutamine + HCO3- + H2O <=> 2 ADP + Orthophosphate + L-Glutamate + Carbamoyl phosphate (R00575, EC 6.3.5.5). Catalysed by carbamoyl-phosphate synthase large subunit: carB (I8T81_04130); carbamoyl-phosphate synthase small subunit: carA (I8T81_04135).
3. Carbamoyl phosphate <=> L-Citrulline. Carbamoyl phosphate + L-Ornithine <=> Orthophosphate + L-Citrulline (R01398, EC 2.1.3.3). Catalysed by ornithine carbamoyltransferase: argF (I8T81_07810).
4. L-Citrulline <=> N-(L-Arginino)succinate. ATP + L-Citrulline + L-Aspartate <=> AMP + Diphosphate + N-(L-Arginino)succinate (R01954, EC 6.3.4.5). Catalysed by argininosuccinate synthase: argG (I8T81_13650).
5. N-(L-Arginino)succinate <=> L-Arginine. N-(L-Arginino)succinate <=> Fumarate + L-Arginine (R01086, EC 4.3.2.1). Catalysed by argininosuccinate lyase: argH (I8T81_17440).
6. L-Arginine <=> CO2 + Ammonia. Reaction R13308. No gene is listed for this step.

## Pantothenate biosynthesis, valine/L-aspartate => pantothenate (module M00119, partly present)
1. L-Valine <=> 3-Methyl-2-oxobutanoic acid. Reaction R01214 (I8T81_02960), as in step 5 of module M00019.
2. 3-Methyl-2-oxobutanoic acid <=> 2-Dehydropantoate. 5,10-Methylenetetrahydrofolate + 3-Methyl-2-oxobutanoic acid + H2O <=> Tetrahydrofolate + 2-Dehydropantoate (R01226, EC 2.1.2.11). Catalysed by 3-methyl-2-oxobutanoate hydroxymethyltransferase: panB (I8T81_09745), panB (I8T81_15915).
3. 2-Dehydropantoate <=> (R)-Pantoate. Reaction R02472. No gene is listed for this step.
4. New starting compound: L-Aspartate <=> beta-Alanine. L-Aspartate <=> beta-Alanine + CO2 (R00489, EC 4.1.1.11). Catalysed by aspartate 1-decarboxylase: I8T81_14890.
5. (R)-Pantoate + beta-Alanine <=> Pantothenate. ATP + (R)-Pantoate + beta-Alanine <=> AMP + Diphosphate + Pantothenate (R02473, EC 6.3.2.1). Catalysed by pantoate--beta-alanine ligase: I8T81_15910.

## C10-C20 isoprenoid biosynthesis, bacteria (module M00364, partly present)
1. Dimethylallyl diphosphate + Isopentenyl diphosphate <=> Geranyl diphosphate. Dimethylallyl diphosphate + Isopentenyl diphosphate <=> Diphosphate + Geranyl diphosphate (R01658, EC 2.5.1.1). Catalysed by farnesyl diphosphate synthase: I8T81_03760.
2. Geranyl diphosphate + Isopentenyl diphosphate <=> trans,trans-Farnesyl diphosphate. Geranyl diphosphate + Isopentenyl diphosphate <=> Diphosphate + trans,trans-Farnesyl diphosphate (R02003, EC 2.5.1.10). Catalysed by farnesyl diphosphate synthase: I8T81_03760.
3. trans,trans-Farnesyl diphosphate + Isopentenyl diphosphate <=> Geranylgeranyl diphosphate. Reaction R02061. No gene is listed for this step.

## Further reactions
  3-Oxo-OPC8-CoA <=> OPC6-CoA. OPC6-CoA + Acetyl-CoA <=> CoA + 3-Oxo-OPC8-CoA (R07891, EC 2.3.1.16). Catalysed by acetyl-CoA acyltransferase: fadA (I8T81_17220).
  3-Oxo-OPC6-CoA <=> OPC4-CoA. OPC4-CoA + Acetyl-CoA <=> CoA + 3-Oxo-OPC6-CoA (R07895, EC 2.3.1.16). Catalysed by acetyl-CoA acyltransferase: fadA.
  3-Oxo-OPC4-CoA <=> (+)-7-Isojasmonic acid CoA. (+)-7-Isojasmonic acid CoA + Acetyl-CoA <=> CoA + 3-Oxo-OPC4-CoA (R07899, EC 2.3.1.16). Catalysed by acetyl-CoA acyltransferase: fadA.
  Acetyl-CoA <=> Acetoacetyl-CoA. 2 Acetyl-CoA <=> CoA + Acetoacetyl-CoA (R00238, EC 2.3.1.16, 2.3.1.9). Catalysed by acetyl-CoA C-acetyltransferase: I8T81_03240, I8T81_03280, I8T81_07485, I8T81_10055; acetyl-CoA acyltransferase: fadA.
  Chorismate <=> Isochorismate (R01717, EC 5.4.4.2). Catalysed by isochorismate synthase: I8T81_09855.
  2-Phosphoglycolate <=> Glycolate. 2-Phosphoglycolate + H2O <=> Glycolate + Orthophosphate (R01334, EC 3.1.3.18). Catalysed by phosphoglycolate phosphatase: I8T81_00415, I8T81_14910, I8T81_16720, I8T81_17375.
  Hydrogen peroxide <=> Oxygen. 2 Hydrogen peroxide <=> Oxygen + 2 H2O (R00009, EC 1.11.1.6). Catalysed by catalase: katE (I8T81_11615).
  Glyoxylate + L-Glutamate <=> 2-Oxoglutarate + Glycine. Glycine + 2-Oxoglutarate <=> Glyoxylate + L-Glutamate (R00372, EC 2.6.1.-). Catalysed by 2-aminoadipate transaminase: I8T81_08555.
  Glycine <=> L-Serine. 5,10-Methylenetetrahydrofolate + Glycine + H2O <=> Tetrahydrofolate + L-Serine (R00945, EC 2.1.2.1). Catalysed by glycine hydroxymethyltransferase: I8T81_06005.
  Hydroxypyruvate <=> D-Glycerate. D-Glycerate + NAD+ <=> Hydroxypyruvate + NADH + H+ (R01388, EC 1.1.1.81). Catalysed by glyoxylate/hydroxypyruvate/2-ketogluconate reductase: I8T81_06325.
  Hydroxypyruvate <=> D-Glycerate. D-Glycerate + NADP+ <=> Hydroxypyruvate + NADPH + H+ (R01392, EC 1.1.1.79, 1.1.1.81). Catalysed by glyoxylate/hydroxypyruvate/2-ketogluconate reductase: I8T81_06325.
  Glycine <=> Ammonia. Glycine + Tetrahydrofolate + NAD+ <=> 5,10-Methylenetetrahydrofolate + Ammonia + CO2 + NADH + H+ (R01221, EC 1.4.1.27). Catalysed by dihydrolipoyl dehydrogenase: I8T81_02800, lpdA (I8T81_04050), lpdA (I8T81_10150); glycine cleavage system H protein: gcvH (I8T81_10880).
  Demethylmenaquinol <=> Menaquinol. Demethylmenaquinol + S-Adenosyl-L-methionine <=> Menaquinol + S-Adenosyl-L-homocysteine (R09736, EC 2.1.1.163). Catalysed by demethylmenaquinone methyltransferase / 2-methoxy-6-polyprenyl-1,4-benzoquinol methylase: ubiE.
  D-Mannose 6-phosphate <=> D-Mannose 1-phosphate (R01818, EC 5.4.2.8). Catalysed by phosphomannomutase: I8T81_18395; phosphomannomutase / phosphoglucomutase: I8T81_14600.
  Anthraniloyl-CoA <=> 2-Methylquinolin-4-ol. Anthraniloyl-CoA + 2 Malonyl-CoA <=> 2-Methylquinolin-4-ol + 3 CO2 + 3 CoA (R12049, EC 2.3.1.-). Catalysed by acyl carrier protein: acpP (I8T81_14925).
  Indoleglycerol phosphate <=> Indole. Indoleglycerol phosphate <=> Indole + D-Glyceraldehyde 3-phosphate (R02340, EC 4.2.1.20). Catalysed by tryptophan synthase alpha chain: I8T81_03160; tryptophan synthase beta chain: trpB.
  L-Methionine <=> S-Adenosyl-L-methionine. Orthophosphate + Diphosphate + S-Adenosyl-L-methionine <=> ATP + L-Methionine + H2O (R00177, EC 2.5.1.6). Catalysed by S-adenosylmethionine synthetase: I8T81_10950.
  L-4-Hydroxyphenylglycine + L-Arginine + L-Serine <=> Nocardicin G. 5 ATP + 3 L-4-Hydroxyphenylglycine + L-Arginine + L-Serine + H2O <=> 5 AMP + 5 Diphosphate + Nocardicin G + L-4-Hydroxyphenylglycyl-L-arginine (R10880). Catalysed by MbtH protein: I8T81_09870.
  O-Phospho-L-serine <=> N-[(2S)-2-Amino-2-carboxyethyl]-L-glutamate. O-Phospho-L-serine + L-Glutamate <=> N-[(2S)-2-Amino-2-carboxyethyl]-L-glutamate + Orthophosphate (R11705, EC 2.5.1.140). Catalysed by N-(2-amino-2-carboxyethyl)-L-glutamate synthase: sbnA (I8T81_07370).
  N-[(2S)-2-Amino-2-carboxyethyl]-L-glutamate <=> L-2,3-Diaminopropanoate. N-[(2S)-2-Amino-2-carboxyethyl]-L-glutamate + NAD+ + H2O <=> 2-Oxoglutarate + L-2,3-Diaminopropanoate + NADH + H+ (R11655, EC 1.5.1.51). Catalysed by N-[(2S)-2-amino-2-carboxyethyl]-L-glutamate dehydrogenase: sbnB (I8T81_07365).
  2-[(L-Alanin-3-ylcarbamoyl)methyl]-3-(2-aminoethylcarbamoyl)-2-hydroxypropanoate <=> Staphyloferrin B. ATP + 2-[(L-Alanin-3-ylcarbamoyl)methyl]-3-(2-aminoethylcarbamoyl)-2-hydroxypropanoate + 2-Oxoglutarate <=> AMP + Diphosphate + Staphyloferrin B (R12312, EC 6.3.2.56). Catalysed by staphyloferrin B/achromobactin synthase: I8T81_07360.
  L-Arogenate <=> L-Phenylalanine. L-Arogenate <=> L-Phenylalanine + H2O + CO2 (R00691, EC 4.2.1.51). Catalysed by chorismate mutase / prephenate dehydratase: pheA.
  3-Dehydroshikimate <=> 3,4-Dihydroxybenzoate. 3-Dehydroshikimate <=> 3,4-Dihydroxybenzoate + H2O (R01627, EC 4.2.1.118). Catalysed by 3-dehydroshikimate dehydratase: I8T81_08340.
  L-Glutamate + L-Cysteine => gamma-L-Glutamyl-L-cysteine. ATP + L-Glutamate + L-Cysteine <=> ADP + Orthophosphate + gamma-L-Glutamyl-L-cysteine (R00894, EC 6.3.2.2). Catalysed by glutamate---cysteine ligase: I8T81_00575.
  trans,trans-Farnesyl diphosphate <=> di-trans,poly-cis-Undecaprenyl diphosphate. trans,trans-Farnesyl diphosphate + 8 Isopentenyl diphosphate <=> di-trans,poly-cis-Undecaprenyl diphosphate + 8 Diphosphate (R06447, EC 2.5.1.31). Catalysed by undecaprenyl diphosphate synthase: uppS (I8T81_07845).
  trans,trans-Farnesyl diphosphate <=> all-trans-Octaprenyl diphosphate. trans,trans-Farnesyl diphosphate + 5 Isopentenyl diphosphate <=> all-trans-Octaprenyl diphosphate + 5 Diphosphate (R09248, EC 2.5.1.90). Catalysed by octaprenyl-diphosphate synthase: I8T81_03900.
  Acyl-carrier protein + Malonyl-CoA <=> Malonyl-[acyl-carrier protein]. Malonyl-CoA + Acyl-carrier protein <=> CoA + Malonyl-[acyl-carrier protein] (R01626, EC 2.3.1.39). Catalysed by [acyl-carrier-protein] S-malonyltransferase: fabD (I8T81_14935).
  Acetyl-CoA <=> Malonyl-CoA. ATP + Acetyl-CoA + HCO3- <=> ADP + Orthophosphate + Malonyl-CoA (R00742, EC 6.4.1.2). Catalysed by acetyl-CoA carboxylase, biotin carboxylase subunit: accC (I8T81_07645); acetyl-CoA carboxylase carboxyl transferase subunit alpha: I8T81_15795; acetyl-CoA carboxylase carboxyl transferase subunit beta: I8T81_03165; acetyl-CoA carboxylase biotin carboxyl carrier protein: accB (I8T81_07650); acetyl-CoA/propionyl-CoA/long-chain acyl-CoA carboxylase, biotin carboxylase, biotin carboxyl carrier protein: I8T81_12350.
  Acetate <=> Acetyl-CoA. ATP + Acetate + CoA <=> AMP + Diphosphate + Acetyl-CoA (R00235, EC 6.2.1.1). Catalysed by acetyl-CoA synthetase: acs (I8T81_00970), I8T81_07000, I8T81_18175.
  Propanoyl-CoA + Acetyl-CoA <=> 2-Methylacetoacetyl-CoA. Propanoyl-CoA + Acetyl-CoA <=> CoA + 2-Methylacetoacetyl-CoA (R00927, EC 2.3.1.16). Catalysed by acetyl-CoA acyltransferase: fadA.
  Acetaldehyde <=> Acetate. Acetaldehyde + NADP+ + H2O <=> Acetate + NADPH + H+ (R00711, EC 1.2.1.-). Catalysed by aldehyde dehydrogenase: I8T81_07225.
  Malonyl-CoA <=> Dodecanoyl-[acyl-carrier protein]. Malonyl-CoA + Acetyl-CoA <=> Dodecanoyl-[acyl-carrier protein] (R11671). Catalysed by 3-oxoacyl-[acyl-carrier protein] reductase: I8T81_07490, I8T81_08465, I8T81_08475, I8T81_08720, I8T81_11485, I8T81_12410, I8T81_12570, fabG (I8T81_14930); enoyl-[acyl-carrier protein] reductase I: I8T81_16155; [acyl-carrier-protein] S-malonyltransferase: fabD.
  L-Aspartate <=> Oxaloacetate. L-Aspartate + 2-Oxoglutarate <=> Oxaloacetate + L-Glutamate (R00355, EC 2.6.1.1). Catalysed by aspartate aminotransferase: I8T81_05015, I8T81_15330.
  Pyruvate <=> Phosphoenolpyruvate. ATP + Pyruvate + H2O <=> AMP + Phosphoenolpyruvate + Orthophosphate (R00199, EC 2.7.9.2). Catalysed by pyruvate, water dikinase: ppsA (I8T81_06915).
  Pyruvate <=> Acetyl-CoA. Pyruvate + CoA + NAD+ <=> Acetyl-CoA + CO2 + NADH + H+ (R00209, EC 1.2.1.104). Catalysed by pyruvate dehydrogenase E1 component: aceE (I8T81_00880); dihydrolipoyl dehydrogenase: I8T81_02800, lpdA; pyruvate dehydrogenase E2 component (dihydrolipoyllysine-residue acetyltransferase): I8T81_00885, I8T81_10155.
  Oxaloacetate <=> Phosphoenolpyruvate. GTP + Oxaloacetate <=> GDP + Phosphoenolpyruvate + CO2 (R00431, EC 4.1.1.32). Catalysed by phosphoenolpyruvate carboxykinase (GTP): I8T81_04230.
  Oxaloacetate <=> Phosphoenolpyruvate. ITP + Oxaloacetate <=> IDP + Phosphoenolpyruvate + CO2 (R00726, EC 4.1.1.32). Catalysed by phosphoenolpyruvate carboxykinase (GTP): I8T81_04230.
  Feruloyl-CoA <=> 4-Hydroxy-3-methoxyphenyl-beta-hydroxypropanoyl-CoA. Feruloyl-CoA + H2O <=> 4-Hydroxy-3-methoxyphenyl-beta-hydroxypropanoyl-CoA (R05772, EC 4.1.2.61). Catalysed by feruloyl-CoA hydratase/lyase: I8T81_13390.
  4-Hydroxy-3-methoxyphenyl-beta-hydroxypropanoyl-CoA <=> 4-Hydroxy-3-methoxy-benzaldehyde. 4-Hydroxy-3-methoxyphenyl-beta-hydroxypropanoyl-CoA <=> 4-Hydroxy-3-methoxy-benzaldehyde + Acetyl-CoA (R05773, EC 4.1.2.61). Catalysed by feruloyl-CoA hydratase/lyase: I8T81_13390.
  Sinapyl alcohol <=> Syringyl lignin (R03919, EC 1.11.1.21). Catalysed by catalase-peroxidase: katG (I8T81_16690).
  Dopamine <=> 3,4-Dihydroxyphenylacetaldehyde. Dopamine + H2O + Oxygen <=> 3,4-Dihydroxyphenylacetaldehyde + Ammonia + Hydrogen peroxide (R04300, EC 1.4.3.21). Catalysed by primary-amine oxidase: tynA (I8T81_08740).
  L-Tyrosine <=> 3,4-Dihydroxy-L-phenylalanine. L-Tyrosine + Oxygen <=> 3,4-Dihydroxy-L-phenylalanine + H2O (R00731, EC 1.14.18.1). Catalysed by tyrosinase: I8T81_09045.
  L-Tyrosine <=> 3-(4-Hydroxyphenyl)pyruvate. L-Tyrosine + 2-Oxoglutarate <=> 3-(4-Hydroxyphenyl)pyruvate + L-Glutamate (R00734, EC 2.6.1.1, 2.6.1.57, 2.6.1.9). Catalysed by aspartate aminotransferase: I8T81_05015, I8T81_15330; histidinol-phosphate aminotransferase: I8T81_15660; aromatic-amino-acid transaminase: I8T81_18370.
  Tyramine <=> Dopamine. Tyramine + Oxygen + NADH + H+ <=> Dopamine + NAD+ + H2O (R02383, EC 1.14.18.1). Catalysed by tyrosinase: I8T81_09045.
  Coniferyl alcohol <=> Guaiacyl lignin (R02596, EC 1.11.1.21). Catalysed by catalase-peroxidase: katG.
  4-Coumaryl alcohol <=> p-Hydroxyphenyl lignin (R04007, EC 1.11.1.21). Catalysed by catalase-peroxidase: katG.
  Dimethylallyl diphosphate <=> tRNA containing 6-isopentenyladenosine. Dimethylallyl diphosphate + tRNA adenine <=> Diphosphate + tRNA containing 6-isopentenyladenosine (R01122, EC 2.5.1.75). Catalysed by tRNA dimethylallyltransferase: miaA (I8T81_07165).
  Dimethylallyl diphosphate <=> 1-Hydroxy-2-methyl-2-butenyl 4-diphosphate. Dimethylallyl diphosphate + 2 Oxidized ferredoxin + H2O <=> 1-Hydroxy-2-methyl-2-butenyl 4-diphosphate + 2 Reduced ferredoxin + 2 H+ (R08210, EC 1.17.7.4). Catalysed by 4-hydroxy-3-methylbut-2-en-1-yl diphosphate reductase: ispH.
  Menaquinone <=> Menaquinol. Menaquinone + H+ + NADH <=> Menaquinol + NAD+ (R02964, EC 1.6.5.2). Catalysed by NAD(P)H dehydrogenase (quinone): I8T81_03670; NAD(P)H dehydrogenase (quinone): wrbA (I8T81_02490), I8T81_03950, I8T81_14810, I8T81_17790.
  Isochorismate <=> (2S,3S)-2,3-Dihydro-2,3-dihydroxybenzoate. Isochorismate + H2O <=> (2S,3S)-2,3-Dihydro-2,3-dihydroxybenzoate + Pyruvate (R03037, EC 3.3.2.1). Catalysed by bifunctional isochorismate lyase / aryl carrier protein: I8T81_09845.
  (2S,3S)-2,3-Dihydro-2,3-dihydroxybenzoate <=> 2,3-Dihydroxybenzoate. (2S,3S)-2,3-Dihydro-2,3-dihydroxybenzoate + NAD+ <=> 2,3-Dihydroxybenzoate + NADH + H+ (R01505, EC 1.3.1.28). Catalysed by 2,3-dihydro-2,3-dihydroxybenzoate dehydrogenase: I8T81_09860.
  2,3-Dihydroxybenzoate <=> Enterochelin. 6 ATP + 3 2,3-Dihydroxybenzoate + 3 L-Serine <=> Enterochelin + 6 AMP + 6 Diphosphate (R07644, EC 6.3.2.14). Catalysed by bifunctional isochorismate lyase / aryl carrier protein: I8T81_09845; enterobactin synthetase component D / holo-[acyl-carrier protein] synthase: I8T81_09335, I8T81_09885; 2,3-dihydroxybenzoate---[aryl-carrier protein] ligase: I8T81_09850.
  Phylloquinol <=> Phylloquinone. Phylloquinone + NADH + H+ <=> Phylloquinol + NAD+ (R03816, EC 1.6.5.2). Catalysed by NAD(P)H dehydrogenase (quinone): I8T81_03670; NAD(P)H dehydrogenase (quinone): wrbA, I8T81_03950, I8T81_14810, I8T81_17790.
  Diacetyl <=> (S)-Acetoin. Diacetyl + NADH + H+ <=> (S)-Acetoin + NAD+ (R09078, EC 1.1.1.304). Catalysed by meso-butanediol dehydrogenase / (S,S)-butanediol dehydrogenase / diacetyl reductase: I8T81_10145.
  L-Valine <=> 3-Methyl-2-oxobutanoic acid. L-Valine + Pyruvate <=> 3-Methyl-2-oxobutanoic acid + L-Alanine (R01215, EC 2.6.1.66). Catalysed by alanine-synthesizing transaminase: I8T81_11245.
  2-Oxoglutarate <=> Succinyl-CoA. 2-Oxoglutarate + CoA + NAD+ <=> Succinyl-CoA + CO2 + NADH + H+ (R08549, EC 1.2.1.105). Catalysed by 2-oxoglutarate dehydrogenase E1 component: I8T81_04040; dihydrolipoyl dehydrogenase: I8T81_02800, lpdA; 2-oxoglutarate dehydrogenase E2 component (dihydrolipoamide succinyltransferase): odhB (I8T81_04045).
  L-Glutamate <=> 2-Oxoglutarate. 2 L-Glutamate + NADP+ <=> L-Glutamine + 2-Oxoglutarate + NADPH + H+ (R00114, EC 1.4.1.13). Catalysed by glutamate synthase (NADPH) large chain: gltB (I8T81_01700); glutamate synthase (NADPH) small chain: I8T81_01705.
  L-Glutamate <=> L-Glutamyl 5-phosphate. ATP + L-Glutamate <=> ADP + L-Glutamyl 5-phosphate (R00239, EC 2.7.2.11). Catalysed by glutamate 5-kinase: I8T81_05085.
  L-Glutamate <=> N-Acetyl-L-glutamate. Acetyl-CoA + L-Glutamate <=> CoA + N-Acetyl-L-glutamate (R00259, EC 2.3.1.1). Catalysed by glutamate N-acetyltransferase / amino-acid N-acetyltransferase: argJ (I8T81_15540); amino-acid N-acetyltransferase: argA (I8T81_18600).
  N-Acetyl-L-glutamate <=> N-Acetyl-L-glutamate 5-phosphate. ATP + N-Acetyl-L-glutamate <=> ADP + N-Acetyl-L-glutamate 5-phosphate (R02649, EC 2.7.2.8). Catalysed by acetylglutamate kinase: argB (I8T81_14595).
  L-Glutamate + L-Aspartate 4-semialdehyde <=> 2-Oxoglutarate + L-2,4-Diaminobutanoate (R06977, EC 2.6.1.76). Catalysed by diaminobutyrate-2-oxoglutarate transaminase: I8T81_05305.
  Links L-2,4-Diaminobutanoate and 1,3-Diaminopropane. L-2,4-Diaminobutanoate <=> 1,3-Diaminopropane + CO2 (R07650, EC 4.1.1.86). Catalysed by L-2,4-diaminobutyrate decarboxylase: I8T81_05310.
  Uroporphyrinogen I <=> Coproporphyrinogen I. Uroporphyrinogen I <=> Coproporphyrinogen I + 4 CO2 (R04972, EC 4.1.1.37). Catalysed by uroporphyrinogen decarboxylase: I8T81_05575.
  Heme <=> Heme O. Heme + H2O + trans,trans-Farnesyl diphosphate <=> Heme O + Diphosphate (R07411, EC 2.5.1.141). Catalysed by heme o synthase: cyoE (I8T81_06885).
  3-Phospho-D-glycerate <=> 3-Phospho-D-glyceroyl phosphate. ATP + 3-Phospho-D-glycerate <=> ADP + 3-Phospho-D-glyceroyl phosphate (R01512, EC 2.7.2.3). Catalysed by phosphoglycerate kinase: I8T81_10820.
  3-Phospho-D-glycerate <=> 3-Phosphonooxypyruvate. 3-Phospho-D-glycerate + NAD+ <=> 3-Phosphonooxypyruvate + NADH + H+ (R01513, EC 1.1.1.95). Catalysed by D-3-phosphoglycerate dehydrogenase / 2-oxoglutarate reductase: serA (I8T81_01875), I8T81_08975.
  L-Serine <=> Pyruvate. L-Serine <=> Pyruvate + Ammonia (R00220, EC 4.3.1.17, 4.3.1.19). Catalysed by L-serine dehydratase: I8T81_12085; threonine dehydratase: I8T81_03570, ilvA (I8T81_08165).
  L-Serine <=> O-Phospho-L-serine. O-Phospho-L-serine + H2O <=> L-Serine + Orthophosphate (R00582, EC 3.1.3.3). Catalysed by phosphoserine phosphatase: serB (I8T81_00480); phosphoserine / homoserine phosphotransferase: thrH.
  O-Phospho-L-serine <=> 3-Phosphonooxypyruvate. O-Phospho-L-serine + 2-Oxoglutarate <=> 3-Phosphonooxypyruvate + L-Glutamate (R04173, EC 2.6.1.52). Catalysed by phosphoserine aminotransferase: serC (I8T81_04635).
  L-Cystathionine <=> L-Homocysteine. L-Cystathionine + H2O <=> L-Homocysteine + Ammonia + Pyruvate (R01286, EC 4.4.1.13). Catalysed by cysteine-S-conjugate beta-lyase: I8T81_02225, metC (I8T81_12550); cysteine-S-conjugate beta-lyase: I8T81_08570.
  L-Homocysteine <=> L-Methionine. 5-Methyltetrahydrofolate + L-Homocysteine <=> Tetrahydrofolate + L-Methionine (R00946, EC 2.1.1.13). Catalysed by 5-methyltetrahydrofolate--homocysteine methyltransferase: metH (I8T81_14160).
  2-(2'-Methylthio)ethylmalic acid <=> 3-(2'-Methylthio)ethylmalic acid (R08620, EC 4.2.1.170). Catalysed by 3-isopropylmalate/(R)-2-methylmalate dehydratase large subunit: leuC.
  2-Oxo-5-methylthiopentanoic acid <=> Homomethionine. 2-Oxo-5-methylthiopentanoic acid + L-Amino acid <=> Homomethionine + 2-Oxo acid (R08622, EC 2.6.1.-). Catalysed by branched-chain amino acid aminotransferase: I8T81_02960.
  L-Homocysteine <=> L-Methionine. 5-Methyltetrahydropteroyltri-L-glutamate + L-Homocysteine <=> Tetrahydropteroyltri-L-glutamate + L-Methionine (R04405, EC 2.1.1.14). Catalysed by 5-methyltetrahydropteroyltriglutamate--homocysteine methyltransferase: I8T81_15420.
  D-Glycerate <=> 2-Phospho-D-glycerate. D-Glycerate + ATP <=> 2-Phospho-D-glycerate + ADP (R08572, EC 2.7.1.165). Catalysed by glycerate 2-kinase: I8T81_04495.
  2-Phospho-D-glycerate <=> Phosphoenolpyruvate. 2-Phospho-D-glycerate <=> Phosphoenolpyruvate + H2O (R00658, EC 4.2.1.11). Catalysed by enolase 1/2/3: eno (I8T81_08265).
  2-Phospho-D-glycerate <=> 3-Phospho-D-glycerate (R01518, EC 5.4.2.12). Catalysed by 2,3-bisphosphoglycerate-independent phosphoglycerate mutase: I8T81_17570.
  Ammonia <=> L-Glutamine. L-Glutamine + H2O <=> L-Glutamate + Ammonia (R00256, EC 3.5.1.2, 3.5.1.38, 6.3.5.5). Catalysed by glutaminase: I8T81_14190; carbamoyl-phosphate synthase large subunit: carB; carbamoyl-phosphate synthase small subunit: carA; glutamin-(asparagin-)ase: I8T81_11255.
  L-Proline <=> (S)-1-Pyrroline-5-carboxylate. L-Proline + NAD+ <=> (S)-1-Pyrroline-5-carboxylate + NADH + H+ (R01248, EC 1.5.1.2). Catalysed by pyrroline-5-carboxylate reductase: I8T81_12850, I8T81_15785.
  L-Proline <=> (S)-1-Pyrroline-5-carboxylate. L-Proline + NADP+ <=> (S)-1-Pyrroline-5-carboxylate + NADPH + H+ (R01251, EC 1.5.1.2). Catalysed by pyrroline-5-carboxylate reductase: I8T81_12850, I8T81_15785.
  L-Proline <=> (S)-1-Pyrroline-5-carboxylate. L-Proline + Quinone <=> (S)-1-Pyrroline-5-carboxylate + Hydroquinone (R01253, EC 1.5.5.2). Catalysed by RHH-type transcriptional regulator, proline utilization regulon repressor / proline dehydrogenase / delta 1-pyrroline-5-carboxylate dehydrogenase: putA (I8T81_10900).
  ATP + Glycerol <=> ADP + sn-Glycerol 3-phosphate (R00847, EC 2.7.1.30). Catalysed by glycerol kinase: glpK (I8T81_04220).
  Links Triacylglycerol and 1,2-Diacyl-sn-glycerol. Triacylglycerol + H2O <=> 1,2-Diacyl-sn-glycerol + Fatty acid (R02250, EC 3.1.1.3). Catalysed by triacylglycerol lipase: I8T81_01840.
  CDP-diacylglycerol <=> Phosphatidylserine. CDP-diacylglycerol + L-Serine <=> CMP + Phosphatidylserine (R01800, EC 2.7.8.8). Catalysed by CDP-diacylglycerol---serine O-phosphatidyltransferase: pssA (I8T81_02565).
  Phosphatidylserine <=> Phosphatidylethanolamine. Phosphatidylserine <=> Phosphatidylethanolamine + CO2 (R02055, EC 4.1.1.65). Catalysed by phosphatidylserine decarboxylase: psd (I8T81_00510).
  Phosphatidate <=> CDP-diacylglycerol. CTP + Phosphatidate <=> Diphosphate + CDP-diacylglycerol (R01799, EC 2.7.7.41). Catalysed by phosphatidate cytidylyltransferase: I8T81_07850.
  Phosphatidylcholine <=> 1,2-Diacyl-sn-glycerol. Phosphatidylcholine + H2O <=> 1,2-Diacyl-sn-glycerol + Choline phosphate (R01312, EC 3.1.4.3). Catalysed by phospholipase C: I8T81_07530, I8T81_18540.
  1,2-Diacyl-sn-glycerol <=> Phosphatidate. ATP + 1,2-Diacyl-sn-glycerol <=> ADP + Phosphatidate (R02240, EC 2.7.1.107). Catalysed by diacylglycerol kinase (ATP): I8T81_04255.
  Links Triacylglycerol and 1,2-Diacyl-sn-glycerol. Triacylglycerol + CoA <=> 1,2-Diacyl-sn-glycerol + Acyl-CoA (R02251, EC 2.3.1.20). Catalysed by wax synthase / diacylglycerol O-acyltransferase: I8T81_03650.
  Phosphatidylcholine <=> (9Z,12Z,15Z)-Octadecatrienoic acid. Phosphatidylcholine + H2O <=> 1-Acyl-sn-glycero-3-phosphocholine + (9Z,12Z,15Z)-Octadecatrienoic acid (R07859, EC 3.1.1.4). Catalysed by phospholipase A1/A2: I8T81_08150.
